AGORA2 Staphylococcus sciuri subsp sciuri Z8: Alanine and aspartate metabolism
Organism: Staphylococcus sciuri subsp sciuri Z8
9 reactions and 9 genes.

reaction | equation | compartment | EC | gene rule | PMID
AGTi: Alanine glyoxylate aminotransferase (irreversible) | L-alanine + glyoxylate => Glycine + Pyruvate | cytosol | 2.6.1.44 | g.244081.CDS.2455 and g.244081.CDS.2455 | -
ALAD_R: Alanine dehydrogenase (EC 1.4.1.1) | L-alanine + Water + Nicotinamide adenine dinucleotide <=> proton + Nicotinamide adenine dinucleotide - reduced + Ammonium + Pyruvate | cytosol | 1.4.1.1 | g.244081.CDS.567 | -
ALAR: Alanine Racemase | L-alanine <=> D-alanine | cytosol | 5.1.1.1 | g.244081.CDS.651 | -
ALAALA: D-alanine--D-alanine ligase (EC 6.3.2.4) | 2 D-alanine + ATP => ADP + D-Alanyl-D-alanine + proton + hydrogenphosphate | cytosol | 6.3.2.4 | - | -
NACASPAH: N-Acetyl-L-Aspartate Amidohydrolase | N-acetyl-L-aspartate(2-) + Water => Acetate + L-aspartate | cytosol | 3.5.1.15 | g.244081.CDS.1889 | -
ARGSS: Argininosuccinate Synthase | L-aspartate + ATP + L-citrulline => AMP + N(omega)-(L-Arginino)succinate + proton + Diphosphate | cytosol | 6.3.4.5 | g.244081.CDS.485 | -
ARGSL: Argininosuccinate Lyase | N(omega)-(L-Arginino)succinate <=> L-arginine + Fumarate | cytosol | 4.3.2.1 | g.244081.CDS.303 | -
ASPTA: Aspartate Transaminase | 2-Oxoglutarate + L-aspartate <=> L-glutamate + Oxaloacetate | cytosol | 2.6.1.1 | g.244081.CDS.169 or g.244081.CDS.875 | -
r0127: L-Asparagine Amidohydrolase / Cyanoamino Acid Metabolism / Nitrogen Metabolism Ec:3.5.1.1 Ec:3.5.1.38 | L-asparagine + Water => L-aspartate + Ammonium | cytosol | 3.5.1.38 | g.244081.CDS.2334 | -

Genes: g.244081.CDS.2455, g.244081.CDS.567, g.244081.CDS.651, g.244081.CDS.303, g.244081.CDS.485, g.244081.CDS.169, g.244081.CDS.875, g.244081.CDS.1889, g.244081.CDS.2334